One subsystem of EMBL GEMs Bacillus massiliosenegalensis JC6, a genome-scale metabolic model of Bacillus massiliosenegalensis JC6: 3 reactions and 3 genes.
The model file names no subsystems; reactions are grouped by the subsystem or pathway that their identifiers have in BiGG, VMH, KEGG or MetaCyc, so a group may be only a fragment of its pathway.

1. Uroporphyrinogen methyltransferase, EC 2.1.1.107
   2 S-Adenosyl-L-methionine + Uroporphyrinogen III -> 2 S-Adenosyl-L-homocysteine + 2 H+ + Dihydrosirohydrochlorin  (cytosol)
   Genes: WP_019153140.1 or WP_019156691.1

2. Sirohydrochlorin dehydrogenase  NAD, EC 1.3.1.76
   NAD+ + Dihydrosirohydrochlorin -> H+ + NADH + Sirohydrochlorin  (cytosol)

3. Sirohydrochlorin ferrochetalase, EC 4.99.1.4
   Fe2+ + Sirohydrochlorin -> 2 H+ + Siroheme  (cytosol)
   Genes: WP_019153134.1

Genes: WP_019153134.1, WP_019153140.1, WP_019156691.1

Subsystem: Coenzymes and prosthetic groups